KBase model GCF_000317695.1: Lipopolysaccharide biosynthesis
Organism: Anabaena cylindrica PCC 7122
18 reactions and 5 genes.
The model file names no subsystems; reactions are grouped by the subsystem or pathway that their identifiers have in BiGG, VMH, KEGG or MetaCyc, so a group may be only a fragment of its pathway.

reaction | equation | compartment | EC | gene rule | PMID
(R)-3-Hydroxytetradecanoly-[acyl-carrier-protein]:UDP-N-acetyl-glucosamine 3-O-(3-hydroxytetradecanoyl)transferase | UDP-N-acetylglucosamine + H+ + HMA => UDP-3-O-(beta-hydroxymyristoyl)-N-acetylglucosamine + ACP | cytosol | 2.3.1.129 | ANACY_RS19620 | -
UDP-3-O-[(3R)-3-hydroxymyristoyl]-N-acetylglucosamine amidohydrolase | H2O + UDP-3-O-(beta-hydroxymyristoyl)-N-acetylglucosamine <=> Acetate + UDP-3-O-(beta-hydroxymyristoyl)-D-glucosamine | cytosol | 3.5.1.108 | ANACY_RS19630 | -
(3R)-3-hydroxymyristoyl-[acyl-carrier protein]:UDP-3-O-[(3R)-3-hydroxymyristoyl]-alpha-D-glucosamine N-acetyltransferase | UDP-3-O-(beta-hydroxymyristoyl)-D-glucosamine + HMA => UDP-2,3-bis(3-hydroxytetradecanoyl)glucosamine + ACP | cytosol | 2.3.1.191 | ANACY_RS15985 | -
UDP-2,3-bis(3-hydroxytetradecanoyl)glucosamine:2,3-bis-(3-hydroxytetradecanoyl)-alpha-D-glucosaminyl-1-phosphate 2,3-bis(3-hydroxytetradecanoyl)-glucosaminyltransferase | UDP-2,3-bis(3-hydroxytetradecanoyl)glucosamine + Lipid X <=> UDP + Lipid A disaccharide | cytosol | 2.4.1.182 | ANACY_RS19615 and ANACY_RS09585 | -
ATP:2,3,2',3'-tetrakis(3-hydroxytetradecanoyl)-D-glucosaminyl-beta-D-1,6-glucosaminyl-alpha-phosphate 4-O'-phosphotransferase | ATP + Lipid A disaccharide => ADP + H+ + Lipid IV(A) | cytosol | 2.7.1.130 | - | -
CMP-3-deoxy-D-manno-oct-2-ulosonate:lipid IVA 3-deoxy-D-manno-oct-2-ulosonate transferase | CMP-KDO + Lipid IV(A) => CMP + H+ + KDO-lipid IV(A) | cytosol | 2.4.99.12 | - | -
CMP-3-deoxy-D-manno-oct-2-ulosonate:(KDO)-lipid IVA 3-deoxy-D-manno-oct-2-ulosonate transferase | CMP-KDO + KDO-lipid IV(A) => CMP + H+ + kdo2-lipid iva | cytosol | 2.4.99.13 | - | -
Endotoxin Synthesis (lauroyl transferase) | kdo2-lipid iva + Dodecanoyl-ACP => Lauroyl-KDO2-lipid IV(A) + ACP | cytosol | 2.3.1.-, 2.3.1.241 | - | -
Endotoxin Synthesis (myristoyl transferase) | Lauroyl-KDO2-lipid IV(A) + Myristoyl-ACP => kdo2-lipid a + ACP | cytosol | 2.3.1.- | - | -
UDP-2,3-bis[(3R)-3-hydroxymyristoyl]-alpha-D-glucosamine 2,3-bis[(3R)-3-hydroxymyristoyl]-beta-D-glucosaminyl 1-phosphate phosphohydrolase | H2O + UDP-2,3-bis(3-hydroxytetradecanoyl)glucosamine => 2 H+ + UMP + Lipid X | cytosol | 3.6.1.54 | - | -
D-glycero-beta-D-manno-heptose-7-phosphate aldose-ketose-isomerase | Sedoheptulose7-phosphate => D-Glycero-D-manno-heptose7-phosphate | cytosol | 5.3.1.28 | - | -
ATP:D-glycero-beta-D-manno-heptose 7-phosphate 1-phosphotransferase | ATP + D-Glycero-D-manno-heptose7-phosphate => ADP + H+ + D-Glycero-D-manno-heptose1-7-bisphosphate | cytosol | 2.7.1.167 | - | -
D-glycero-beta-D-manno-heptose 1,7-bisphosphate 7-phosphohydrolase | H2O + D-Glycero-D-manno-heptose1-7-bisphosphate => Phosphate + D-Glycero-D-manno-heptose1-phosphate | cytosol | 3.1.3.82 | - | -
ATP:D-glycero-beta-D-manno-heptose 1-phosphate adenylyltransferase | ATP + D-Glycero-D-manno-heptose1-phosphate => PPi + ADP-D-glycero-D-manno-heptose | cytosol | 2.7.7.70 | - | -
ADP-D-glycero-D-manno-heptose 6-epimerase | ADP-D-glycero-D-manno-heptose => ADP-L-glycero-D-manno-heptose | cytosol | 5.1.3.20 | - | -
phosphoenolpyruvate:D-arabinose-5-phosphate C-(1-carboxyvinyl)transferase (phosphate-hydrolysing, 2-carboxy-2-oxoethyl-forming) | H2O + Phosphoenolpyruvate + D-Arabinose5-phosphate => Phosphate + 3-Deoxy-D-manno-octulosonate8-phosphate | cytosol | 2.5.1.55, 4.1.2.16 | - | -
3-Deoxy-D-manno-octulosonate-8-phosphate 8-phosphohydrolase | H2O + 3-Deoxy-D-manno-octulosonate8-phosphate => Phosphate + KDO | cytosol | 3.1.3.45 | - | -
CTP:3-deoxy-D-manno-octulosonate cytidylyltransferase | CTP + KDO => PPi + H+ + CMP-KDO | cytosol | 2.7.7.38 | - | -